AGORA2 Escherichia coli EC1863: Others
Organism: Escherichia coli EC1863
6 reactions and 8 genes.

- L-Carnitinyl-CoA <-> crotonobetainyl-CoA + H2O in the cytosol. Carnityl-CoA dehydratse (EC 4.2.1.149), encoded by WP_001303785.1 or ECEC1863_RS01125.
- 2,3-Dihydroxybenzoate + ATP + H+ -> (2,3-Dihydroxybenzoyl)adenylate + Diphosphate in the cytosol. 2,3-dihydroxybenzoate adenylate synthase (EC 2.7.7.58), encoded by ECEC1863_RS22700.
- L-Arginyl-Protein + H2O + H+ <-> Ammonium + Protein L-citrulline in the cytosol. Protein arginine iminohydrolase, encoded by ECEC1863_RS23035.
- NADP+ + Protein dithiol <-> H+ + NADPH + Protein disulfide in the cytosol. NADPH protein-disulfide oxidoreductase, encoded by ECEC1863_RS02475.
- ATP + Dephospho-CoA + H+ <-> Adenine + 2-(5-triphosphoribosyl)-3-dephospho-CoA in the cytosol. triphosphoribosyl-dephospho-CoA synthase, encoded by WP_001295473.1 or ECEC1863_RS10810.
- H2O + Peptide-L-methionine + Oxidized thioredoxin <-> Peptide-L-methionine (R)-S-oxide + Reduced thioredoxin in the cytosol. Peptide-methionine thioredoxin-disulfide S-oxidoreductase, encoded by ECEC1863_RS15310.

Genes: WP_001303785.1, ECEC1863_RS01125, ECEC1863_RS22700, ECEC1863_RS23035, ECEC1863_RS02475, WP_001295473.1, ECEC1863_RS10810, ECEC1863_RS15310